# Cardiolipin Biosynthesis CL(16:1(9Z)/14:0/14:0/20:3(11Z,14Z,17Z)) (SMP0283670)

Organism: Mus musculus
Category: Metabolite Pathway / Metabolic

## Summary
Cardiolipin (CL) is an important component of the inner mitochondrial membrane where it constitutes about 20% of the total lipid composition. It is essential for the optimal function of numerous enzymes that are involved in mitochondrial energy metabolism (Wikipedia). Cardiolipin biosynthesis occurs mainly in the mitochondria, but there also exists an alternative synthesis route for CDP-diacylglycerol that takes place in the endoplasmic reticulum. This second route may supplement this pathway. All membrane-localized enzymes are coloured dark green in the image. First, dihydroxyacetone phosphate (or glycerone phosphate) from glycolysis is used by the cytosolic enzyme glycerol-3-phosphate dehydrogenase [NAD(+)] to synthesize sn-glycerol 3-phosphate. Second, the mitochondrial outer membrane enzyme glycerol-3-phosphate acyltransferase esterifies an acyl-group to the sn-1 position of sn-glycerol 3-phosphate to form 1-acyl-sn-glycerol 3-phosphate (lysophosphatidic acid or LPA). Third, the enzyme 1-acyl-sn-glycerol-3-phosphate acyltransferase converts LPA into phosphatidic acid (PA or 1,2-diacyl-sn-glycerol 3-phosphate) by esterifying an acyl-group to the sn-2 position of the glycerol backbone. PA is then transferred to the inner mitochondrial membrane to continue cardiolipin synthesis. Fourth, magnesium-dependent phosphatidate cytidylyltransferase catalyzes the conversion of PA into CDP-diacylglycerol. Fifth, CDP-diacylglycerol--glycerol-3-phosphate 3-phosphatidyltransferase synthesizes phosphatidylglycerophosphate (PGP). Sixth, phosphatidylglycerophosphatase and protein-tyrosine phosphatase dephosphorylates PGP to form phosphatidylglycerol (PG). Last, cardiolipin synthase catalyzes the synthesis of cardiolipin by transferring a phosphatidyl group from a second CDP-diacylglycerol to PG. It requires a divalent metal cation cofactor.

## Reactions among these elements
1. Dihydroxyacetone phosphate + NADH => Glycerol 3-phosphate + NAD; catalysed by Glycerol-3-phosphate dehydrogenase [NAD(+)], cytoplasmic (Gpd1)

## Proteins
Glycerol-3-phosphate dehydrogenase [NAD(+)], cytoplasmic (Gpd1, P13707); Glycerol-3-phosphate dehydrogenase [NAD(+)], cytoplasmic (Gpd1, Q5DTS5); 1-Acyl-sn-glycerol-3-phosphate acyltransferase epsilon (Agpat5, Q9D1E8); 1-acyl-sn-glycerol-3-phosphate acyltransferase epsilon (Agpat5, Q8CGN6); Phosphatidate cytidylyltransferase 2 (Cds2, Q99L43); Phosphatidate cytidylyltransferase 2 (Cds2, Q6NSU1); CDP-diacylglycerol--glycerol-3-phosphate 3-phosphatidyltransferase, mitochondrial (Pgs1, Q8BHF7); CDP-diacylglycerol--glycerol-3-phosphate 3-phosphatidyltransferase, mitochondrial (Pgs1, Q8R4R7); Phosphatidylglycerophosphatase and protein-tyrosine phosphatase 1 (Ptpmt1, Q66GT5); Phosphatidylglycerophosphatase and protein-tyrosine phosphatase 1 (Ptpmt1, Q9D622); Glycerol-3-phosphate acyltransferase; Cardiolipin synthase

## Genes in the diagram
Gpam, Crls1

## Metabolites
CDP-DG(16:1(9Z)/14:0); Coenzyme A; Cytidine monophosphate; Cytidine triphosphate; Dihydroxyacetone phosphate; Glycerol 3-phosphate; Hydrogen Ion; LysoPA(16:1(9Z)/0:0); NAD; NADH; PA(16:1(9Z)/14:0); PG(16:0/16:0); PGP(16:1(9Z)/14:0); Phosphate; Pyrophosphate; Tetradecanoyl-CoA ; Water

## References
PMID 3027100, PMID 3755721, PMID 3015943, PMID 1721057, PMID 16682971, PMID 16141072